Ubiquinone and other terpenoid-quinone biosynthesis in Prochlorococcus marinus subsp. pastoris str. CCMP1986
Subsystem of Model Exported from COBRA Toolbox (segrelab/Prochlorococcus_Model), a genome-scale metabolic model of Prochlorococcus marinus subsp. pastoris str. CCMP1986. It holds 9 reactions and 8 genes.

reaction | equation | compartment | EC | gene rule | PMID
chorismate hydroxymutase | Chorismate → Isochorismate | cytoplasm | - | COBRAProtein237 and COBRAProtein67 and COBRAProtein69 | -
2-succinyl-5-enolpyruvyl-6-hydroxy-3-cyclohexene-1-carboxylate synthase | 2-Oxoglutarate + Isochorismate → CO2 + 2-Succinyl-5-enolpyruvyl-6-hydroxy-3-cyclohexene-1-carboxylate | cytoplasm | - | COBRAProtein237 | -
2-succinyl-6-hydroxy-2,4-cyclohexadiene-1-carboxylate synthase | 2-Succinyl-5-enolpyruvyl-6-hydroxy-3-cyclohexene-1-carboxylate → Pyruvate + (1R 6R)-6-Hydroxy-2-succinylcyclohexa-2 4-diene-1-carboxylate | cytoplasm | - | COBRAProtein237 and COBRAProtein69 | -
(1R,6R)-6-hydroxy-2-succinylcyclohexa-2,4-diene-1-carboxylate hydrolyase | (1R 6R)-6-Hydroxy-2-succinylcyclohexa-2 4-diene-1-carboxylate → H2O + 2-Succinylbenzoate | cytoplasm | - | COBRAProtein237 and COBRAProtein67 and COBRAProtein69 | -
O-Succinylbenzoate:CoA ligase | ATP + CoA + 2-Succinylbenzoate → Diphosphate + AMP + 2-Succinylbenzoyl-CoA | cytoplasm | - | COBRAProtein66 | -
4-(2-carboxyphenyl)-4-oxobutanoyl-CoA dehydratase | 2-Succinylbenzoyl-CoA → H2O + 1_4-Dihydroxy-2-naphthoyl-CoA | cytoplasm | - | COBRAProtein238 | -
1,4-dihydroxy-2-naphthoyl-CoA hydrolase | H2O + 1_4-Dihydroxy-2-naphthoyl-CoA → CoA + 1_4-Dihydroxy-2-naphthoate | cytoplasm | - | COBRAProtein65 | -
all-trans-polyprenyl diphosphate:1,4-dihydroxy-2-naphthoate polyprenyltransferase | 1_4-Dihydroxy-2-naphthoate + all-trans-Octaprenyl diphosphate → CO2 + Diphosphate + 2-Demethylmenaquinone | cytoplasm | - | COBRAProtein68 | -
S-adenosyl-L-methione:demethylmenaquinone methyltransferase | S-Adenosyl-L-methionine + 2-Demethylmenaquinone ⇌ S-Adenosyl-L-homocysteine + Menaquinone | cytoplasm | - | COBRAProtein166 | -